Alternate Carbon Metabolism in an organism or community that the file does not name
Subsystem of NT5040 (franciscozorrilla/melanie_screen_GEMs), a genome-scale metabolic model of an organism or community that the file does not name. It holds 72 reactions and 56 genes.
The model file names no subsystems; reactions are grouped by the subsystem or pathway that their identifiers have in BiGG, VMH, KEGG or MetaCyc, so a group may be only a fragment of its pathway.

- Nicotinamide adenine dinucleotide + Butanol <-> Butanal + H+ + Nicotinamide adenine dinucleotide - reduced in the cytosol. Alcohol dehydrogenase (butanol) (EC 1.1.1, 1.1.1.-), encoded by NZ_DS499526_1_25.
- Allantoate + 2 H+ + 2 H2O -> CO2 + 2 Ammonium + (-)-Ureidoglycolate in the cytosol. Allantoate amidohydrolase (EC 3.5.3.9), no gene assigned.
- N-Acetyl-D-mannosamine + ATP -> N-Acetyl-D-mannosamine 6-phosphate + ADP + H+ in the cytosol. N-acetyl-D-mannosamine kinase (EC 2.7.1.60), encoded by NZ_DS499544_1_68.
- N-Acetyl-D-mannosamine 6-phosphate <-> N-Acetyl-D-glucosamine 6-phosphate in the cytosol. N-acetylmannosamine 6-phosphate epimerase (EC 5.1.3.9), no gene assigned.
- D Arabinose <-> D-Ribulose in the cytosol. L-fucose isomerase (EC 5.3.1.3), encoded by NZ_DS499510_1_16 or NZ_DS499541_1_45.
- L-Arabinose <-> L-Ribulose in the cytosol. L-arabinose isomerase (EC 5.3.1.4), no gene assigned.
- ATP + L-Ribulose -> ADP + H+ + L-Ribulose 5-phosphate in the cytosol. L-ribulokinase (L-ribulose) (EC 2.7.1.16), encoded by NZ_DS499551_1_140.
- L-Ribulose 5-phosphate <-> D-Xylulose 5-phosphate in the cytosol. L-ribulose-phosphate 4-epimerase (EC 5.1.3.4), encoded by NZ_DS499540_1_45 or NZ_DS499551_1_139.
- L-ascorbate-6-phosphate + H2O -> 3-keto-L-gulonate-6-phosphate + H+ in the cytosol. L-ascorbate 6-phosphate lactonase (EC 3.1.1.-), no gene assigned.
- 3-keto-L-gulonate-6-phosphate + H+ -> CO2 + L-Xylulose 5-phosphate in the cytosol. 3-keto-L-gulonate 6-phosphate decarboxylase (EC 4.1.1.85), no gene assigned.
- L-Xylulose 5-phosphate -> L-Ribulose 5-phosphate in the cytosol. L-xylulose 5-phosphate 3-epimerase (EC 5.1.3.22), encoded by NZ_DS499551_1_139.
- H2O + Cyclic diguanosine monophosphate -> H+ + 5-Phosphoguanylyl(3->5)guanosine in the cytosol. 3,5-cyclic-nucleotide phosphodiesterase, encoded by NZ_DS499514_1_18 or NZ_DS499536_1_34 or NZ_DS499540_1_11 or NZ_DS499545_1_37 or NZ_DS499547_1_108 or NZ_DS499549_1_44.
- 2-Dehydro-3-deoxy-D-gluconate + ATP -> 2-Dehydro-3-deoxy-D-gluconate 6-phosphate + ADP + H+ in the cytosol. 2-dehydro-3-deoxygluconokinase (EC 2.7.1.45), encoded by NZ_DS499551_1_220.
- L-Fucose <-> L-fuculose in the cytosol. L-fucose isomerase (EC 5.3.1.3), encoded by NZ_DS499541_1_45.
- ATP + L-fuculose -> ADP + L-Fuculose 1-phosphate + H+ in the cytosol. L-fuculokinase (EC 2.7.1.51), no gene assigned.
- L-Fuculose 1-phosphate <-> Dihydroxyacetone phosphate + L-Lactaldehyde in the cytosol. L-fuculose 1-phosphate aldolase (EC 4.1.2.17), encoded by NZ_DS499541_1_48.
- Glycerol 3-phosphate + Nicotinamide adenine dinucleotide phosphate <-> Dihydroxyacetone phosphate + H+ + Nicotinamide adenine dinucleotide phosphate - reduced in the cytosol. Glycerol-3-phosphate dehydrogenase (NADP) (EC 1.1.1.94), encoded by NZ_DS499525_1_3.
- D-Tagatose 1,6-biphosphate <-> Dihydroxyacetone phosphate + Glyceraldehyde 3-phosphate in the cytosol. Tagatose-bisphosphate aldolase (EC 4.1.2.40), no gene assigned.
- H2O + L-Lactaldehyde + Nicotinamide adenine dinucleotide -> 2 H+ + L-Lactate + Nicotinamide adenine dinucleotide - reduced in the cytosol. Lactaldehyde dehydrogenase (EC 1.2.1.22), encoded by NZ_DS499526_1_25.
- H+ + L-Lactaldehyde + Nicotinamide adenine dinucleotide - reduced <-> (S)-Propane-1,2-diol + Nicotinamide adenine dinucleotide in the cytosol. Lacaldehyde reductase (S-propane-1,2-diol forming) (EC 1.1.1.77), encoded by NZ_DS499541_1_49 or NZ_DS499546_1_15.
- H2O + Sucrose 6-phosphate -> D-Fructose + D-Glucose 6-phosphate in the cytosol. Beta-fructofuranosidase (EC 3.2.1.26), encoded by NZ_DS499550_1_47.
- ATP + D-Fructose -> ADP + D-Fructose 6-phosphate + H+ in the cytosol. Hexokinase (D-fructose:ATP) (EC 2.7.1.4), no gene assigned.
- D-Fructose 6-phosphate + H2O -> D-Fructose + Phosphate in the cytosol. D-fructose 6-phosphate phosphatase, encoded by NZ_DS499510_1_5.
- D-Mannose 6-phosphate <-> D-Fructose 6-phosphate in the cytosol. Mannose-6-phosphate isomerase (EC 5.3.1.8), encoded by NZ_DS499516_1_217.
- D-Glucose 1-phosphate <-> D-Glucose 6-phosphate in the cytosol. Phosphoglucomutase (EC 5.4.2.5), encoded by NZ_DS499516_1_272 or NZ_DS499544_1_6 or NZ_DS499545_1_53 or NZ_DS499547_1_18.
- ATP + D-Fructose 1-phosphate -> ADP + D-Fructose 1,6-bisphosphate + H+ in the cytosol. Fructose-1-phosphate kinase (EC 2.7.1.56), encoded by NZ_DS499543_1_61.
- Glycerol 3-phosphate + H2O -> Glycerol + Phosphate in the cytosol. Glycerol-3-phosphatase (EC 3.1.3.21), encoded by NZ_DS499510_1_5.
- Glycerol + Nicotinamide adenine dinucleotide -> Dihydroxyacetone + H+ + Nicotinamide adenine dinucleotide - reduced in the cytosol. Glycerol dehydrogenase (EC 1.1.1.6), encoded by NZ_DS499530_1_1.
- Dihydroxyacetone + Phosphoenolpyruvate -> Dihydroxyacetone phosphate + Pyruvate in the cytosol. Dihydroxyacetone phosphotransferase (EC 2.7.1.121), encoded by NZ_DS499514_1_20 or (NZ_DS499514_1_20 and NZ_DS499543_1_58).
- Methylisocitrate <-> Pyruvate + Succinate in the cytosol. Methylisocitrate lyase (EC 4.1.3.30), no gene assigned.
- H2O + Melibiose -> D-Galactose + D-Glucose in the cytosol. A-galactosidase (melibiose) (EC 3.2.1.22), encoded by NZ_DS499543_1_3 or NZ_DS499548_1_50 or NZ_DS499549_1_87.
- ATP + D-Galactose <-> ADP + Alpha-D-Galactose 1-phosphate + H+ in the cytosol. Galactokinase (EC 2.7.1.6), encoded by NZ_DS499514_1_16.
- Alpha-D-Galactose 1-phosphate + UDPglucose <-> D-Glucose 1-phosphate + UDPgalactose in the cytosol. UDPglucose--hexose-1-phosphate uridylyltransferase (EC 2.7.7.12), no gene assigned.
- Maltopentaose + Phosphate <-> D-Glucose 1-phosphate + Maltotetraose in the cytosol. Maltodextrin phosphorylase (maltopentaose) (EC 2.4.1.1), encoded by NZ_DS499549_1_86.
- Maltohexaose + Phosphate <-> D-Glucose 1-phosphate + Maltopentaose in the cytosol. Maltodextrin phosphorylase (maltohexaose) (EC 2.4.1.1), encoded by NZ_DS499549_1_86.
- Maltoheptaose + Phosphate <-> D-Glucose 1-phosphate + Maltohexaose in the cytosol. Maltodextrin phosphorylase (maltoheptaose) (EC 2.4.1.1), encoded by NZ_DS499549_1_86.
- Maltose + Maltohexaose -> D-Glucose + Maltoheptaose in the cytosol. Amylomaltase (maltohexaose) (EC 2.4.1.25), encoded by NZ_DS499549_1_70.
- H2O + Maltoheptaose -> D-Glucose + Maltohexaose in the cytosol. Maltodextrin glucosidase (maltoheptaose) (EC 3.2.1.20), encoded by NZ_DS499516_1_76 or NZ_DS499548_1_50 or NZ_DS499549_1_87.
- H2O + Maltohexaose -> D-Glucose + Maltopentaose in the cytosol. Maltodextrin glucosidase (maltohexaose) (EC 3.2.1.20), encoded by NZ_DS499516_1_76 or NZ_DS499548_1_50 or NZ_DS499549_1_87.
- Maltose + Maltopentaose -> D-Glucose + Maltohexaose in the cytosol. Amylomaltase (maltopentaose) (EC 2.4.1.25), encoded by NZ_DS499549_1_70.
- H2O + Maltopentaose -> D-Glucose + Maltotetraose in the cytosol. Maltodextrin glucosidase (maltopentaose) (EC 3.2.1.74), encoded by NZ_DS499516_1_76 or NZ_DS499548_1_50 or NZ_DS499549_1_87.
- Maltose + Maltotetraose -> D-Glucose + Maltopentaose in the cytosol. Amylomaltase (maltotetraose) (EC 2.4.1.25), encoded by NZ_DS499549_1_70.
- H2O + Maltotetraose -> D-Glucose + Maltotriose in the cytosol. Maltodextrin glucosidase (maltotetraose), encoded by NZ_DS499516_1_76 or NZ_DS499547_1_19 or NZ_DS499548_1_50 or NZ_DS499549_1_87.
- Maltose + Maltotriose -> D-Glucose + Maltotetraose in the cytosol. Amylomaltase (maltotriose) (EC 2.4.1.25), encoded by NZ_DS499549_1_70.
- H2O + Maltotriose -> D-Glucose + Maltose in the cytosol. Maltodextrin glucosidase (maltotriose) (EC 3.2.1.20), encoded by NZ_DS499516_1_76 or NZ_DS499547_1_19 or NZ_DS499548_1_50 or NZ_DS499549_1_87.
- Trehalose <-> Maltose in the cytosol. Maltose trehalose isomerase (EC 5.4.99.16), encoded by NZ_DS499516_1_76.
- UDPglucose <-> UDPgalactose in the cytosol. UDPglucose 4-epimerase (EC 5.1.3.2), encoded by NZ_DS499516_1_130 or NZ_DS499551_1_224.
- Galactitol 1-phosphate + Nicotinamide adenine dinucleotide <-> H+ + Nicotinamide adenine dinucleotide - reduced + D-Tagatose 6-phosphate in the cytosol. Galactitol-1-phosphate dehydrogenase (EC 1.1.1.251, 1.1.1.), no gene assigned.
- ATP + D-Tagatose 6-phosphate -> ADP + H+ + D-Tagatose 1,6-biphosphate in the cytosol. Phosphofructokinase (EC 2.7.1.56), encoded by NZ_DS499544_1_61.
- Hydroxypyruvate <-> 2-Hydroxy-3-oxopropanoate in the cytosol. Hydroxypyruvate isomerase (EC 5.3.1.22), no gene assigned.
- Myo-Inositol + Nicotinamide adenine dinucleotide phosphate <-> H+ + Nicotinamide adenine dinucleotide phosphate - reduced + 2-Inosose in the cytosol. Ketoinositol reductase, encoded by NZ_DS499544_1_20.
- H2O + Lactose -> D-Galactose + D-Glucose in the cytosol. B-galactosidase (EC 3.2.1.23), encoded by NZ_DS499533_1_59 or NZ_DS499548_1_44.
- H2O + Lactose -> D-Galactose + D-Glucose in the periplasm. B-galactosidase (EC 3.2.1.23), encoded by NZ_DS499548_1_44.
- H+ + (S)-Methylmalonyl-CoA -> CO2 + Propanoyl-CoA in the cytosol. Methylmalonyl-CoA decarboxylase (EC 4.1.1.9), no gene assigned.
- H2O + Oxaloacetate + Propanoyl-CoA -> 2-Methylcitrate + Coenzyme A + H+ in the cytosol. 2-methylcitrate synthase (EC 2.3.3.5), encoded by NZ_DS499543_1_12.
- 2-Oxobutanoate + Coenzyme A + Ferredoxin (oxidized form 4:2) <-> CO2 + H+ + Propanoyl-CoA + Ferredoxin (reduced form 4:2) in the cytosol. Pyruvate synthase, encoded by NZ_DS499510_1_59 and NZ_DS499510_1_60 and NZ_DS499510_1_61 and NZ_DS499510_1_62.
- 4-Methyl-2-oxopentanoate + Coenzyme A + Ferredoxin (oxidized form 4:2) <-> CO2 + H+ + Isovaleryl-CoA + Ferredoxin (reduced form 4:2) in the cytosol. 4-methyl-2-oxopentaoate dehydrogenase (ferredoxin), encoded by NZ_DS499510_1_59 and NZ_DS499510_1_60 and NZ_DS499510_1_61 and NZ_DS499510_1_62.
- 3-Methyl-2-oxobutanoate + Coenzyme A + Ferredoxin (oxidized form 4:2) <-> CO2 + H+ + Isobutyryl-CoA + Ferredoxin (reduced form 4:2) in the cytosol. 3-methyl-2-oxobutanoate dehydrogenase (ferredoxin), encoded by NZ_DS499510_1_59 and NZ_DS499510_1_60 and NZ_DS499510_1_61 and NZ_DS499510_1_62.
- (S)-3-Methyl-2-oxopentanoate + Coenzyme A + Ferredoxin (oxidized form 4:2) <-> CO2 + H+ + 2-Methylbutanoyl-CoA + Ferredoxin (reduced form 4:2) in the cytosol. 3-methyl-2-oxopentanoate dehydrogenase (ferredoxin), encoded by NZ_DS499510_1_59 and NZ_DS499510_1_60 and NZ_DS499510_1_61 and NZ_DS499510_1_62.
- Phosphate + Propanoyl-CoA -> Coenzyme A + Propanoyl phosphate in the cytosol. Phosphate acetyltransferase (EC 2.3.1.8), no gene assigned.
- ADP + Propanoyl phosphate <-> ATP + Propionate (n-C3:0) in the cytosol. Propionate kinase (EC 2.7.2.15), encoded by NZ_DS499513_1_65.
- 2-Oxobutanoate + Coenzyme A -> Formate + Propanoyl-CoA in the cytosol. 2-Oxobutanoate formate lyase (EC 2.3.1.54), encoded by NZ_DS499539_1_35 or (NZ_DS499539_1_34 and NZ_DS499539_1_35).
- ATP + Coenzyme A + Phenylacetic acid -> AMP + Phenylacetyl-CoA + Diphosphate in the cytosol. Phenylacetate-CoA ligase (EC 6.2.1.30), encoded by NZ_DS499516_1_230 or NZ_DS499532_1_28 or NZ_DS499539_1_32.
- D-Mannose 1-phosphate <-> D-Mannose 6-phosphate in the cytosol. Phosphomannomutase (EC 5.4.2.8), encoded by NZ_DS499514_1_26.
- H2O + D-Mannose 6-phosphate -> D-Mannose + Phosphate in the cytosol. Mannose 6-phosphate phosphatase, encoded by NZ_DS499510_1_5.
- ATP + D-Mannose -> ADP + H+ + D-Mannose 6-phosphate in the cytosol. Hexokinase (D-mannose:ATP) (EC 2.7.1.7), no gene assigned.
- H2O + Alpha-D-Ribose 5-phosphate -> Phosphate + D-Ribose in the cytosol. Ribose 5-phosphate phosphatase, encoded by NZ_DS499510_1_5.
- H2O + Sucrose -> D-Fructose + D-Glucose in the cytosol. Sucrose hydrolyzing enzyme (EC 3.2.1.48), encoded by NZ_DS499516_1_76 or NZ_DS499550_1_47.
- H2O + Alpha,alpha'-Trehalose 6-phosphate -> D-Glucose 6-phosphate + D-Glucose in the cytosol. Trehalose-6-phosphate hydrolase (EC 3.2.1.93), encoded by NZ_DS499516_1_76.
- H2O + Trehalose -> 2 D-Glucose in the periplasm. Alpha,alpha-trehalase (periplasm) (EC 3.2.1.28), no gene assigned.
- D-Xylose <-> D-Xylulose in the cytosol. Xylose isomerase (EC 5.3.1.5), no gene assigned.
- ATP + D-Xylulose -> ADP + H+ + D-Xylulose 5-phosphate in the cytosol. Xylulokinase (EC 2.7.1.17), encoded by NZ_DS499516_1_202.

Genes: NZ_DS499526_1_25, NZ_DS499549_1_70, NZ_DS499544_1_68, NZ_DS499510_1_16, NZ_DS499541_1_45, NZ_DS499514_1_18, NZ_DS499536_1_34, NZ_DS499540_1_11, NZ_DS499545_1_37, NZ_DS499547_1_108, NZ_DS499549_1_44, NZ_DS499551_1_220, NZ_DS499514_1_20, NZ_DS499543_1_58, NZ_DS499510_1_5, NZ_DS499541_1_48, NZ_DS499550_1_47, NZ_DS499543_1_61, NZ_DS499525_1_3, NZ_DS499514_1_16, NZ_DS499543_1_3, NZ_DS499548_1_50, NZ_DS499549_1_87, NZ_DS499530_1_1, NZ_DS499544_1_20, NZ_DS499533_1_59, NZ_DS499548_1_44, NZ_DS499541_1_49, NZ_DS499546_1_15, NZ_DS499516_1_217, NZ_DS499543_1_12, NZ_DS499516_1_76, NZ_DS499547_1_19, NZ_DS499549_1_86, NZ_DS499539_1_35, NZ_DS499539_1_34, NZ_DS499516_1_230, NZ_DS499532_1_28, NZ_DS499539_1_32, NZ_DS499544_1_61, NZ_DS499516_1_272, NZ_DS499544_1_6, NZ_DS499545_1_53, NZ_DS499547_1_18, NZ_DS499514_1_26, NZ_DS499510_1_59, NZ_DS499510_1_60, NZ_DS499510_1_61, NZ_DS499510_1_62, NZ_DS499513_1_65, NZ_DS499551_1_140, NZ_DS499540_1_45, NZ_DS499551_1_139, NZ_DS499516_1_130, NZ_DS499551_1_224, NZ_DS499516_1_202